One subsystem of phaeogem Thalassiosira pseudonana, a genome-scale metabolic model of Thalassiosira pseudonana: 4 reactions and 12 genes.

- NADP+ + dTDP-β-L-rhamnose <-> dTDP-4-dehydro-β-L-rhamnose + NADPH + H+ in the cytosol. dTDP-6-deoxy-L-mannose:NADP+ 4-oxidoreductase, encoded by (THAPSDRAFT_40788) or (THAPSDRAFT_8901).
- dTDP-α-D-glucose -> dTDP-4-dehydro-6-deoxy-α-D-glucopyranose + H2O in the cytosol. dtdp-glucose 4,6-dehydratase, encoded by (THAPSDRAFT_40788) or (THAPSDRAFT_41045) or (THAPSDRAFT_35046) or (THAPSDRAFT_269320) or (THAPSDRAFT_33316).
- dTDP-4-dehydro-6-deoxy-α-D-glucopyranose -> dTDP-4-dehydro-β-L-rhamnose in the cytosol. dTDP-4-dehydro-6-deoxy-D-glucose 3,5-epimerase, encoded by THAPSDRAFT_40788.
- α-D-glucopyranose 1-phosphate <-> D-glucopyranose 6-phosphate in the cytosol. phosphoglucomutase, encoded by (THAPSDRAFT_25753) or (THAPS_263111) or (THAPSDRAFT_262059) or (THAPSDRAFT_260958) or (THAPSDRAFT_270348) or (THAPSDRAFT_268621).

Subsystem: dTDP-L-rhamnose biosynthesis